Phosphatidylethanolamine Biosynthesis PE(15:0/20:4(5Z,8Z,11Z,14Z)) (SMP0015131, PW016003)

Organism: Homo sapiens
Category: Metabolite Pathway / Metabolic

Reactions and transport:
1. Ethanolamine + Adenosine triphosphate => Adenosine diphosphate + Hydrogen Ion + O-Phosphoethanolamine; catalysed by Choline kinase alpha (CHKA); EC 2.7.1.82
2. Cytidine triphosphate + O-Phosphoethanolamine => CDP-Ethanolamine + Pyrophosphate; catalysed by Ethanolamine-phosphate cytidylyltransferase (PCYT2); EC 2.7.7.14
3. DG(15:0/20:4(5Z,8Z,11Z,14Z)/0:0) + CDP-Ethanolamine => Cytidine monophosphate + PE(15:0/20:4(5Z,8Z,11Z,14Z)); catalysed by Choline/ethanolaminephosphotransferase 1 (CEPT1)
4. L-Serine + PC(15:0/20:4(5Z,8Z,11Z,14Z)) => PS(15:0/20:4(5Z,8Z,11Z,14Z)) + Choline; catalysed by Phosphatidylserine synthase 1 (PTDSS1); EC 2.7.8.-
5. PS(15:0/20:4(5Z,8Z,11Z,14Z)) => PE(15:0/20:4(5Z,8Z,11Z,14Z)) + Carbon dioxide; catalysed by Phosphatidylserine decarboxylase proenzyme (PISD)

Linked pathways:
Phosphatidylcholine Biosynthesis via PC(15:0/20:4(5Z,8Z,11Z,14Z))

Proteins:
Phosphatidylserine synthase 1 (PTDSS1, P48651); Phosphatidylserine decarboxylase proenzyme (PISD, Q9UG56); Ethanolamine-phosphate cytidylyltransferase (PCYT2, Q99447); Choline/ethanolaminephosphotransferase 1 (CEPT1, Q9Y6K0); Choline kinase alpha (CHKA, P35790)

Metabolites:
Adenosine diphosphate; Adenosine triphosphate; CDP-Ethanolamine; Carbon dioxide; Choline; Cytidine monophosphate; Cytidine triphosphate; DG(15:0/20:4(5Z,8Z,11Z,14Z)/0:0); Ethanolamine; Hydrogen Ion; L-Serine; O-Phosphoethanolamine; PC(15:0/20:4(5Z,8Z,11Z,14Z)); PE(15:0/20:4(5Z,8Z,11Z,14Z)); PS(15:0/20:4(5Z,8Z,11Z,14Z)); Pyrophosphate

Description:
Phosphatidylethanolamines (PE) are a class of phospholipids that incorporate a phosphoric acid headgroup into a diacylglycerol backbone. They are the second most abundant phospholipid in eukaryotic cell membranes, and contrary to phosphatidylcholine, it is concentrated with phosphatidylserine in the cell membrane's inner leaflet. In Homo sapiens, there exist two phosphatidylethanolamine biosynthesis pathways. In the visualization, all enzymes that are dark green in colour are membrane-localized. The first pathway synthesizes phosphatidylethanolamine from ethanolamine via the Kennedy pathway. First, the cytosol-localized enzyme choline/ethanolamine kinase catalyzes the conversion of choline into phosphocholine. Second, choline-phosphate cytidylyltransferase, localized to the endoplasmic reticulum membrane, catalyzes the conversion of phosphocholine to CDP-choline. Last, choline/ethanolaminephosphotransferase catalyzes phosphatidylcholine biosynthesis from CDP-choline. It requires either magnesium or manganese ions as cofactors. Phosphatidylethanolamine is also synthesized from phosphatidylserine at the mitochondrial inner membrane by phosphatidylserine decarboxylase. Phosphatidylserine, itself, is synthesized using a base-exchange reaction with phosphatidylcholine. This reaction is catalyzed by phosphatidylserine synthase which is located in the endoplasmic reticulum membrane.

References:
PMID 22791820, PMID 10893425, PMID 19915674, PMID 1618328, PMID 16554811, PMID 15489334, PMID 9083101, PMID 14702039